Path2Models BMID000000142341: Reactions with no subsystem (part 3 of 7)
Organism: Escherichia coli OR:K5:H- (strain ABU 83972)
980 reactions and 772 genes.

281. MNXR47463_i, EC 2.3.1.41
   CO(2) + an acetoacetyl-[acp] + holo-[acyl-carrier protein] <=> acetyl-[acyl-carrier protein] + a malonyl-[acp]  (intracellular)
   Genes: MetaCyc_GI9N_1050_MONOMER or MetaCyc_GI9N_1053_MONOMER or MetaCyc_GI9N_1471_MONOMER or MetaCyc_GI9N_2584_MONOMER

282. MNXR64084_i, EC 2.3.1.41
   a cis-delta15-C34:1-[acp] + a malonyl-[acp] <=> a cis-delta17-3-oxo-C36:1-[acp] + CO(2) + holo-[acyl-carrier protein]  (intracellular)
   Genes: MetaCyc_GI9N_1050_MONOMER or MetaCyc_GI9N_1053_MONOMER

283. MNXR64009_i, EC 2.3.1.41
   a cis-delta17-C36:1-[acp] + a malonyl-[acp] <=> a cis-delta19-3-oxo-C38:1-[acp] + CO(2) + holo-[acyl-carrier protein]  (intracellular)
   Genes: MetaCyc_GI9N_1050_MONOMER or MetaCyc_GI9N_1053_MONOMER

284. MNXR64020_i, EC 2.3.1.41
   a cis-delta11-3-oxo-C30:1-[acp] + CO(2) + holo-[acyl-carrier protein] <=> a cis-delta9-C28:1-[acp] + a malonyl-[acp]  (intracellular)
   Genes: MetaCyc_GI9N_1050_MONOMER or MetaCyc_GI9N_1053_MONOMER

285. MNXR64045_i, EC 2.3.1.41
   a cis-delta5-C24:1-[acp] + a malonyl-[acp] <=> a cis-delta7-3-oxo-C26:1-[acp] + CO(2) + holo-[acyl-carrier protein]  (intracellular)
   Genes: MetaCyc_GI9N_1050_MONOMER or MetaCyc_GI9N_1053_MONOMER

286. MNXR37479_i
   intracellular S0 + holo-[acyl-carrier protein] <=> a perthiol + intracellular S0  (intracellular)

287. MNXR37887_i, EC 3.1.2.14
   H2O + a palmitoyl-[acp] <=> H(+) + palmitate + holo-[acyl-carrier protein]  (intracellular)

288. MNXR38007_i, EC 2.3.1.51
   1-palmitoyl-sn-glycerol 3-phosphate + a palmitoyl-[acp] <=> dipalmitoyl phosphatidate + holo-[acyl-carrier protein]  (intracellular)
   Genes: MetaCyc_GI9N_3335_MONOMER

289. MNXR36778_i, EC 2.3.1.179
   a 3-oxo-cis-vaccenoyl-[acp] + CO(2) + holo-[acyl-carrier protein] <=> a palmitoleoyl-[acp] + a malonyl-[acp]  (intracellular)

290. MNXR62388_i, EC 2.3.1.180
   a 3-oxo-glutaryl-[acp] methyl ester + CoA + CO(2) <=> a malonyl-[acp] + malonyl-CoA methyl ester  (intracellular)

291. MNXR19386_i, EC 2.3.1.180
   CoA + CO(2) + an acetoacetyl-[acp] <=> acetyl-CoA(4-) + a malonyl-[acp]  (intracellular)
   Genes: MetaCyc_GI9N_1050_MONOMER or MetaCyc_GI9N_2584_MONOMER

292. MNXR37931_i
   a cis-Δ3-decenoyl-[acp] + a malonyl-[acp] <=> a 3-oxo-cis-Δ5-dodecenoyl-[acp] + CO(2) + holo-[acyl-carrier protein]  (intracellular)
   Genes: MetaCyc_GI9N_2584_MONOMER

293. MNXR63775_i, EC 3.1.2.14
   H2O + a stearoyl-[acp] <=> H(+) + stearate + holo-[acyl-carrier protein]  (intracellular)

294. MNXR62017_i, EC 2.3.1.39
   H(+) + holo-[acyl-carrier protein] + malonyl-CoA <=> CoA + a malonyl-[acp]  (intracellular)
   Genes: MetaCyc_GI9N_1279_MONOMER or MetaCyc_GI9N_2217_MONOMER

295. MNXR37790_i
   a 3-oxo-petroslinoyl-[acp] + CO(2) + holo-[acyl-carrier protein] <=> a Δ4-hexadecenoyl-[acp] + a malonyl-[acp]  (intracellular)

296. MNXR37553_i, EC 2.3.1.-
   2 CO(2) + an acetoacetyl-[acp] + holo-[acyl-carrier protein] <=> 2 a malonyl-[acp]  (intracellular)
   Genes: MetaCyc_GI9N_1050_MONOMER

297. MNXR37201_i, EC 2.3.1.-
   holo-[acyl-carrier protein] + Kdo2-lipid A(6-) <=> (KDO)2-(lauroyl)-lipid IVA + a myristoyl-[acp]  (intracellular)
   Genes: MetaCyc_GI9N_2064_MONOMER

298. MNXR37202_i, EC 2.3.1.-
   (KDO)2-(palmitoleoyl-myristoyl)-lipid A + holo-[acyl-carrier protein] <=> a myristoyl-[acp] + (KDO)2-(palmitoleoyl)-lipid IVA  (intracellular)
   Genes: MetaCyc_GI9N_2064_MONOMER

299. MNXR23953_i, EC 1.3.1.9
   H(+) + NADH(2-) + a trans tetradec-2-enoyl-[acp] <=> a myristoyl-[acp] + NAD(+)  (intracellular)

300. MNXR22918_i, EC 1.8.1.4
   H(+) + NADH(2-) + an [apo BCAA dehydrogenase E2 protein] N6-lipoyl-L-lysine <=> an [apo BCAA dehydrogenase E2 protein] N6-dihydrolipoyl-L-lysine + NAD(+)  (intracellular)
   Genes: MetaCyc_GI9N_123_MONOMER

301. MNXR37192_i, EC 2.3.1.168
   2-methylbutanoyl-CoA + an [apo BCAA dehydrogenase E2 protein] N6-dihydrolipoyl-L-lysine <=> [lipoamide acyltransferase] N6-S-[2-methylbutanoyl]dihydrolipoyl-L-lysine + CoA  (intracellular)

302. MNXR20554_i, EC 1.2.4.4
   (S)-3-methyl-2-oxovalerate + an [apo BCAA dehydrogenase E2 protein] N6-lipoyl-L-lysine <=> [lipoamide acyltransferase] N6-S-[2-methylbutanoyl]dihydrolipoyl-L-lysine + CO(2)  (intracellular)

303. MNXR24112_i, EC 1.2.4.1
   H(+) + pyruvate + a [pyruvate dehydrogenase E2 protein] N6-lipoyl-L-lysine <=> CO(2) + a [pyruvate dehydrogenase E2 protein] N6-S-acetyldihydrolipoyl-L-lysine  (intracellular)
   Genes: MetaCyc_GI9N_893_MONOMER or MetaCyc_GI9N_121_MONOMER

304. MNXR24111_i, EC 2.3.1.12
   CoA + a [pyruvate dehydrogenase E2 protein] N6-S-acetyldihydrolipoyl-L-lysine <=> a [pyruvate dehydrogenase E2 protein] N6-dihydrolipoyl-L-lysine + acetyl-CoA(4-)  (intracellular)
   Genes: MetaCyc_GI9N_893_MONOMER or MetaCyc_GI9N_122_MONOMER

305. MNXR24110_i, EC 1.8.1.4
   H(+) + NADH(2-) + a [pyruvate dehydrogenase E2 protein] N6-lipoyl-L-lysine <=> a [pyruvate dehydrogenase E2 protein] N6-dihydrolipoyl-L-lysine + NAD(+)  (intracellular)
   Genes: MetaCyc_GI9N_893_MONOMER

306. MNXR61473_i, EC 1.8.1.4
   H(+) + NADH(2-) + a [lipoyl-carrier protein] N6-lipoyl-L-lysine <=> a [lipoyl-carrier protein] N6-dihydrolipoyl-L-lysine + NAD(+)  (intracellular)
   Genes: MetaCyc_GI9N_123_MONOMER

307. MNXR22917_i, EC 1.8.1.4
   H(+) + NADH(2-) + a [2-oxoglutarate dehydrogenase E2 protein] N6-lipoyl-L-lysine <=> a [2-oxoglutarate dehydrogenase E2 protein] N6-dihydrolipoyl-L-lysine + NAD(+)  (intracellular)

308. MNXR63852_i, EC 2.3.1.61
   H(+) + a [2-oxoglutarate dehydrogenase E2 protein] N6-dihydrolipoyl-L-lysine + succinyl-CoA <=> CoA + a [2-oxoglutarate dehydrogenase E2 protein] N6-S-succinyldihydrolipoyl-L-lysine  (intracellular)
   Genes: MetaCyc_GI9N_4465_MONOMER

309. MNXR19607_i, EC 1.2.4.2
   2 H(+) + a [2-oxoglutarate dehydrogenase E2 protein] N6-lipoyl-L-lysine + 2-oxoglutarate <=> a [2-oxoglutarate dehydrogenase E2 protein] N6-S-succinyldihydrolipoyl-L-lysine + CO(2)  (intracellular)
   Genes: MetaCyc_GI9N_749_MONOMER or MetaCyc_GI9N_4464_MONOMER or MetaCyc_GI9N_4466_MONOMER

310. RXN-13824
   precorrin-6B + S-adenosyl-L-methionine <=> precorrin-7: C44H52N4O14 + S-adenosyl-L-homocysteine + CO(2) + 3 H(+)  (intracellular)

311. R02961, EC 2.1.1.72
   H(+) + DNA-6-Methyl-Amino-Purines + S-adenosyl-L-homocysteine <=> DNA-Adenines + S-adenosyl-L-methionine  (intracellular)
   Genes: MetaCyc_GI9N_3699_MONOMER or MetaCyc_GI9N_4805_MONOMER

312. MNXR24120_i, EC 2.4.99.17
   2 H(+) + an epoxyqueuosine34 in tRNA + adenine + L-methionine zwitterion <=> a 7-aminomethyl-7-deazaguanosine34 in tRNA + S-adenosyl-L-methionine  (intracellular)
   Genes: MetaCyc_GI9N_474_MONOMER

313. MNXR63854_i, EC 2.4.2.29
   7-ammoniomethyl-7-deazaguanine + a guanine34 in tRNA <=> a 7-aminomethyl-7-deazaguanosine34 in tRNA + guanine  (intracellular)
   Genes: MetaCyc_GI9N_475_MONOMER

314. MNXR62085_i, EC 2.4.2.29
   H(+) + queuine + a guanine34 in tRNA <=> guanine + queuosine at position 34 of a tRNA  (intracellular)
   Genes: MetaCyc_GI9N_475_MONOMER

315. MNXR49556_i
   an epoxyqueuosine34 in tRNA <=> queuosine at position 34 of a tRNA  (intracellular)

316. MNXR24172_i, EC 3.2.2.1
   H2O + guanosine <=> aldehydo-D-ribose + guanine  (intracellular)

317. MNXR20774_i, EC 5.3.1.20
   D-ribulose <=> aldehydo-D-ribose  (intracellular)
   Genes: MetaCyc_GI9N_274_MONOMER

318. MNXR6175_i, EC 3.2.2.3
   H2O + uridine <=> uracil + aldehydo-D-ribose  (intracellular)

319. MNXR5507_i, EC 3.2.2.-
   H2O + cytidine <=> aldehydo-D-ribose + cytosine  (intracellular)

320. MNXR20082_i, EC 3.2.2.7
   H2O + adenosine <=> adenine + aldehydo-D-ribose  (intracellular)

321. MNXR62118_i, EC 2.7.1.15
   H(+) + ADP + D-ribose 5-phosphate <=> aldehydo-D-ribose + ATP  (intracellular)
   Genes: MetaCyc_GI9N_4122_MONOMER

322. MNXR24255_i
   beta-D-ribose <=> aldehydo-D-ribose  (intracellular)

323. ATP:3'-dephospho-CoA 5-triphosphoribosyltransferase, EC 2.7.8.25
   adenine + 2'-(5''-triphosphoribosyl)-3'-dephospho-CoA <=> ATP + 3'-dephospho-CoA(2-)  (intracellular)
   Genes: MetaCyc_GI9N_649_MONOMER

324. MNXR21667_i, EC 2.4.2.1
   5'-chloro-5'-deoxyadenosine + phosphate <=> 5-chloro-5-deoxyribose 1-phosphate + adenine  (intracellular)
   Genes: MetaCyc_GI9N_4883_MONOMER

325. MNXR21687_i, EC 2.4.2.1
   5'-deoxy-5'-fluoroadenosine + phosphate <=> 5-fluoro-5-deoxy-D-ribose-1-phosphate + adenine  (intracellular)
   Genes: MetaCyc_GI9N_4883_MONOMER

326. MNXR21688_i, EC 5.3.1.-
   5-fluoro-5-deoxy-D-ribose-1-phosphate <=> 5-fluoro-5-deoxy-d-ribulose-1-phosphate  (intracellular)

327. MNXR21689_i
   fluoroacetaldehyde + glycerone phosphate <=> 5-fluoro-5-deoxy-d-ribulose-1-phosphate  (intracellular)

328. MNXR24137_i, EC 3.2.2.27
   uracil + an AP(apurinic or apyrimidinic) site created by glycosylic bond cleavage <=> a DNA with uracil  (intracellular)
   Genes: MetaCyc_GI9N_2804_MONOMER

329. MNXR21608_i, EC 2.1.1.182
   N6-dimethyladenine1518/N6-dimethyladenine1519in 16S rRNA + 4 S-adenosyl-L-homocysteine <=> adenine1518/adenine1519 in 16S rRNA + 4 S-adenosyl-L-methionine  (intracellular)
   Genes: MetaCyc_GI9N_54_MONOMER

330. MNXR36762_i, EC 2.1.1.201
   H(+) + 5-methoxy-2-methyl-3-octaprenylhydroquinone + S-adenosyl-L-homocysteine <=> S-adenosyl-L-methionine + 6-methoxy-2-octaprenylhydroquinone  (intracellular)

331. MNXR36761_i, EC 1.14.13.-
   H2O + NADP(+) + 6-methoxy-2-octaprenylhydroquinone <=> H(+) + 2-methoxy-6-(all-trans-octaprenyl)phenol + dioxygen + NADPH  (intracellular)
   Genes: MetaCyc_GI9N_3103_MONOMER

332. MNXR62055_i, EC 1.14.-.-
   H2O + 3-demethylubiquinol-8 + an oxidized electron acceptor <=> 5-methoxy-2-methyl-3-octaprenylhydroquinone + AH2 + dioxygen  (intracellular)
   Genes: MetaCyc_GI9N_691_MONOMER

333. succinate:acceptor oxidoreductase, EC 1.3.99.1
   AH2 + fumarate(2-) <=> succinate(2-) + an oxidized electron acceptor  (intracellular)
   Genes: ECABU_c07660 or ECABU_c07680 or ECABU_c07690 or ECABU_c07700 or ECABU_c47100 or ECABU_c47110 or ECABU_c47120 or ECABU_c47130 or MetaCyc_GI9N_746_MONOMER or MetaCyc_GI9N_112_MONOMER or MetaCyc_GI9N_747_MONOMER or MetaCyc_GI9N_748_MONOMER or MetaCyc_GI9N_4582_MONOMER or MetaCyc_GI9N_4583_MONOMER or MetaCyc_GI9N_4584_MONOMER or MetaCyc_GI9N_4585_MONOMER

334. MNXR61909_i, EC 1.3.99.-
   crotonobetainyl-CoA + AH2 <=> gamma-butyrobetainyl-CoA + an oxidized electron acceptor  (intracellular)
   Genes: MetaCyc_GI9N_40_MONOMER

335. MNXR63868_i, EC 2.8.3.-
   4-(trimethylammonio)butanoate + L-carnitinyl-CoA <=> (R)-carnitine + gamma-butyrobetainyl-CoA  (intracellular)

336. MNXR62007_i, EC 6.2.1.-
   diphosphate(3-) + AMP + L-carnitinyl-CoA <=> CoA + (R)-carnitine + ATP  (intracellular)
   Genes: MetaCyc_GI9N_38_MONOMER

337. AMP,sulfite:acceptor oxidoreductase (adenosine-5'-phosphosulfate-forming), EC 1.8.99.2
   2 H(+) + AMP + HSO(3)(-) + an oxidized electron acceptor <=> AH2 + adenosine 5'-phosphosulfate  (intracellular)

338. MNXR57578_i, EC 4.1.99.19
   2 H(+) + 2-iminoacetate + 5'-deoxyadenosine + L-methionine zwitterion + 4-methylphenol + an oxidized electron acceptor <=> S-adenosyl-L-methionine + AH2 + L-tyrosine zwitterion  (intracellular)

339. formate:acceptor oxidoreductase, EC 1.1.99.33
   H(+) + formate + an oxidized electron acceptor <=> CO(2) + AH2  (intracellular)
   Genes: MetaCyc_GI9N_4283_MONOMER

340. MNXR62680_i, EC 1.3.99.-
   AH2 + (2E)-3-[(3aS,4S,5R,7aS)-5-hydroxy-7a-methyl-1-oxo-octahydro-1H-inden-4-yl]prop-2-enoyl-CoA <=> 5-hydroxy-3-[(3aS,4S,5R,7aS)-7a-methyl-1,5-dioxo-octahydro-1H-inden-4-yl]propanoyl-CoA + an oxidized electron acceptor  (intracellular)

341. MNXR22342_i, EC 1.1.1.145
   H(+) + NADPH + 3-[(3aS,4S,7aS)-7a-methyl-1,5-dioxo-octahydro-1H-inden-4-yl]propanoyl-CoA <=> 5-hydroxy-3-[(3aS,4S,5R,7aS)-7a-methyl-1,5-dioxo-octahydro-1H-inden-4-yl]propanoyl-CoA + NADP(+)  (intracellular)

342. MNXR32099_i, EC 1.3.1.54
   H(+) + NADPH + precorrin-6A <=> NADP(+) + precorrin-6B  (intracellular)

343. MNXR1262_i
   H(+) + cobalt-precorrin-6A + NADPH <=> cobalt-precorrin-6B + NADP(+)  (intracellular)

344. MNXR17541_i, EC 2.1.1.-
   H(+) + S-adenosyl-L-homocysteine + cobalt-precorrin-7 <=> S-adenosyl-L-methionine + cobalt-precorrin-6B  (intracellular)

345. MNXR49698_i, EC 2.1.1.-
   S-adenosyl-L-homocysteine + a methylated methyl acceptor <=> S-adenosyl-L-methionine + a demethylated methyl acceptor  (intracellular)

346. RXN-13826
   precorrin-7: C44H52N4O14 + S-adenosyl-L-methionine <=> precorrin-8X(7-) + S-adenosyl-L-homocysteine + 2 H(+)  (intracellular)

347. MNXR32316_i, EC 2.1.1.152
   H(+) + S-adenosyl-L-homocysteine + acetate + precorrin-6A <=> precorrin-5(8-) + S-adenosyl-L-methionine + H2O  (intracellular)

348. MNXR36765_i, EC 2.1.1.131
   2 H(+) + precorrin-4(8-) + S-adenosyl-L-homocysteine <=> S-adenosyl-L-methionine + precorrin-3B  (intracellular)

349. MNXR37261_i, EC 1.14.13.83
   H2O + NAD(+) + precorrin-3B <=> H(+) + NADH(2-) + precorrin-3A(7-) + dioxygen  (intracellular)

350. MNXR62675_i, EC 1.2.1.-
   H(+) + NADH(2-) + propanoyl-CoA <=> CoA + NAD(+) + propanal  (intracellular)

351. MNXR61443_i, EC 1.1.1.178
   H(+) + NADH(2-) + 2-methylacetoacetyl-CoA(4-) <=> 2-methyl-3-hydroxybutyryl-CoA + NAD(+)  (intracellular)

352. MNXR64201_i, EC 4.2.1.17
   H2O + 2-methylbut-2-enoyl-CoA <=> 2-methyl-3-hydroxybutyryl-CoA  (intracellular)
   Genes: MetaCyc_GI9N_4640_MONOMER or MetaCyc_GI9N_2601_MONOMER or MetaCyc_GI9N_4455_MONOMER

353. (S)-3-methyl-2-oxopentanoate:NAD+ 2-oxidoreductase (CoA-methylbutanoylating), EC 1.2.1.-, 1.2.1.25
   CoA + (S)-3-methyl-2-oxovalerate + NAD(+) <=> NADH(2-) + CO(2) + 2-methylbutanoyl-CoA  (intracellular)

354. MNXR36760_i, EC 1.3.8.5
   an oxidized electron-transfer flavoprotein + 2-methylbutanoyl-CoA <=> a reduced electron-transfer flavoprotein + 2-methylbut-2-enoyl-CoA  (intracellular)

355. MNXR20180_i, EC 1.3.8.1
   crotonoyl-CoA(4-) + a reduced electron-transfer flavoprotein <=> an oxidized electron-transfer flavoprotein + butanoyl-CoA  (intracellular)

356. MNXR63112_i, EC 1.3.8.7
   an oxidized electron-transfer flavoprotein + decanoyl-CoA <=> a reduced electron-transfer flavoprotein + trans-dec-2-enoyl-CoA  (intracellular)
   Genes: MetaCyc_GI9N_319_MONOMER or MetaCyc_GI9N_1906_MONOMER or MetaCyc_GI9N_1951_MONOMER or MetaCyc_GI9N_2218_MONOMER or MetaCyc_GI9N_4616_MONOMER

357. MNXR62459_i, EC 1.3.8.7
   an oxidized electron-transfer flavoprotein + a medium-chain 2,3,4-saturated fatty acyl CoA <=> a reduced electron-transfer flavoprotein + a medium-chain trans-2,3-dehydroacyl-CoA  (intracellular)
   Genes: MetaCyc_GI9N_319_MONOMER or MetaCyc_GI9N_1906_MONOMER or MetaCyc_GI9N_1951_MONOMER or MetaCyc_GI9N_2218_MONOMER or MetaCyc_GI9N_4616_MONOMER

358. MNXR61857_i, EC 1.3.8.-
   an oxidized electron-transfer flavoprotein + a 2,3,4-saturated fatty acyl CoA <=> a reduced electron-transfer flavoprotein + a trans-2-enoyl-CoA  (intracellular)
   Genes: MetaCyc_GI9N_319_MONOMER or MetaCyc_GI9N_1906_MONOMER or MetaCyc_GI9N_1951_MONOMER or MetaCyc_GI9N_2218_MONOMER or MetaCyc_GI9N_4616_MONOMER

359. MNXR20333_i, EC 4.2.1.17, 4.2.1.74
   H2O + a trans-2-enoyl-CoA <=> a (3S)-3-hydroxyacyl-CoA  (intracellular)
   Genes: MetaCyc_GI9N_4640_MONOMER or MetaCyc_GI9N_2601_MONOMER or MetaCyc_GI9N_4455_MONOMER

360. MNXR20609_i, EC 5.1.2.3
   a (3R)-3-hydroxyacyl-CoA <=> a (3S)-3-hydroxyacyl-CoA  (intracellular)

361. MNXR61444_i, EC 1.1.1.211, 1.1.1.35
   H(+) + NADH(2-) + 3-oxo-fatty acyl-CoA(4-) <=> a (3S)-3-hydroxyacyl-CoA + NAD(+)  (intracellular)
   Genes: MetaCyc_GI9N_4233_MONOMER

362. MNXR62331_i, EC 1.2.1.27
   H(+) + NADH(2-) + bicarbonate + propanoyl-CoA <=> CoA + H2O + NAD(+) + (S)-methylmalonate semialdehyde  (intracellular)

363. RXN-14056
   (R)-methylmalonate-semialdehyde <=> (S)-methylmalonate semialdehyde  (intracellular)

364. 3-methyl-2-oxobutanoate:NAD+ oxidoreductase (CoA-mehtylpropanoylating), EC 1.2.1.25
   CoA + 3-methyl-2-oxobutanoate + NAD(+) <=> NADH(2-) + CO(2) + isobutyryl-CoA  (intracellular)

365. MNXR9219_i, EC 2.1.1.196
   2 H(+) + S-adenosyl-L-methionine + cobalt-precorrin-7 <=> CO(2) + S-adenosyl-L-homocysteine + cobalt-precorrin-8x  (intracellular)

366. MNXR37818_i
   cobalt-precorrin-8x <=> cobyrinate  (intracellular)

367. MNXR4115_i, EC 2.1.1.130
   H(+) + precorrin-3A(7-) + S-adenosyl-L-homocysteine <=> S-adenosyl-L-methionine + precorrin-2(7-)  (intracellular)

368. MNXR63613_i, EC 4.99.1.3
   4 H(+) + cobalt-precorrin-2 <=> precorrin-2(7-) + Co(2+)  (intracellular)

369. MNXR6043_i, EC 2.1.1.107
   S-adenosyl-L-homocysteine + precorrin-2(7-) <=> S-adenosyl-L-methionine + precorrin-1(8-)  (intracellular)
   Genes: MetaCyc_GI9N_3686_MONOMER

370. S-adenosyl-L-methionine:uroporphyrinogen-III C-methyltransferase, EC 2.1.1.107
   H(+) + S-adenosyl-L-homocysteine + precorrin-1(8-) <=> S-adenosyl-L-methionine + uroporphyrinogen III(8-)  (intracellular)

371. MNXR9218_i, EC 2.1.1.195
   2 H(+) + S-adenosyl-L-homocysteine + cobalt-precorrin-6A <=> S-adenosyl-L-methionine + cobalt-precorrin-5B  (intracellular)

372. MNXR9226_i, EC 3.7.1.12
   H2O + cobalt-precorrin-5A <=> H(+) + cobalt-precorrin-5B + acetaldehyde  (intracellular)

373. MNXR1047_i, EC 1.11.1.6
   2 H2O + acetaldehyde <=> hydrogen peroxide + ethanol  (intracellular)
   Genes: MetaCyc_GI9N_1941_MONOMER or MetaCyc_GI9N_4337_MONOMER

374. MNXR23435_i, EC 3.1.3.1
   ethanol + phosphate <=> ethyl phosphate(2-) + H2O  (intracellular)

375. fluoroacetaldehyde:L-threonine aldehydetransferase, EC 2.2.1.8
   4-fluoro-L-threonine zwitterion + acetaldehyde <=> L-threonine zwitterion + fluoroacetaldehyde  (intracellular)

376. fluoroacetaldehyde:NAD+ oxidoreductase, EC 1.2.1.69
   H2O + fluoroacetaldehyde + NAD(+) <=> 2 H(+) + NADH(2-) + fluoroacetate  (intracellular)

377. RXN0-7024
   (-)-ureidoglycolate + NAD(+) <=> oxalurate + NADH(2-) + H(+)  (intracellular)

378. MNXR22908_i, EC 1.1.1.1
   H(+) + NADH(2-) + 2-methylbutanal <=> 2-methylbutan-1-ol + NAD(+)  (intracellular)
   Genes: MetaCyc_GI9N_430_MONOMER or MetaCyc_GI9N_709_MONOMER or MetaCyc_GI9N_1488_MONOMER or MetaCyc_GI9N_3922_MONOMER or MetaCyc_GI9N_4268_MONOMER

379. RXN-13872
   NAD(+) <=> cyclic ADP-ribose: C15H20N5O13P2 + nicotinamide  (intracellular)

380. RXN-13873
   cyclic ADP-ribose: C15H20N5O13P2 + H2O <=> ADP-D-ribose + H(+)  (intracellular)

381. MNXR19817_i, EC 3.2.2.24
   ADP-D-ribosyl-(dinitrogen reductase) <=> a dinitrogen reductase + ADP-D-ribose  (intracellular)
   Genes: MetaCyc_GI9N_2366_MONOMER

382. MNXR22890_i, EC 1.1.1.1
   H(+) + NADH(2-) + isobutyraldehyde <=> isobutanol + NAD(+)  (intracellular)
   Genes: MetaCyc_GI9N_430_MONOMER or MetaCyc_GI9N_709_MONOMER or MetaCyc_GI9N_1488_MONOMER or MetaCyc_GI9N_3922_MONOMER or MetaCyc_GI9N_4268_MONOMER

383. MNXR22689_i, EC 1.1.1.1
   H(+) + NADH(2-) + 3-indoleglycolaldehyde <=> NAD(+) + indole-3-glycol  (intracellular)
   Genes: MetaCyc_GI9N_430_MONOMER or MetaCyc_GI9N_709_MONOMER or MetaCyc_GI9N_1488_MONOMER or MetaCyc_GI9N_3922_MONOMER or MetaCyc_GI9N_4268_MONOMER

384. 3-Methylbutanol:NAD(P) oxidoreductase, EC 1.1.1.1, 1.1.1.265
   H(+) + NADH(2-) + 3-methylbutanal <=> isoamylol + NAD(+)  (intracellular)
   Genes: MetaCyc_GI9N_430_MONOMER or MetaCyc_GI9N_709_MONOMER or MetaCyc_GI9N_1488_MONOMER or MetaCyc_GI9N_3922_MONOMER or MetaCyc_GI9N_4268_MONOMER

385. MNXR21032_i, EC 1.1.1.1
   H(+) + NADH(2-) + (5-hydroxyindol-3-yl)acetaldehyde <=> NAD(+) + 5-hydroxytryptophol  (intracellular)
   Genes: MetaCyc_GI9N_430_MONOMER or MetaCyc_GI9N_709_MONOMER or MetaCyc_GI9N_1488_MONOMER or MetaCyc_GI9N_3922_MONOMER or MetaCyc_GI9N_4268_MONOMER

386. MNXR21100_i, EC 1.1.1.1
   H(+) + NADH(2-) + 3-methoxy-4-hydroxyphenylglycolaldehyde <=> 3-methoxy-4-hydroxyphenylglycol + NAD(+)  (intracellular)
   Genes: MetaCyc_GI9N_430_MONOMER or MetaCyc_GI9N_709_MONOMER or MetaCyc_GI9N_1488_MONOMER or MetaCyc_GI9N_3922_MONOMER or MetaCyc_GI9N_4268_MONOMER

387. Secondary_alcohol:NAD+ oxidoreductase, EC 1.1.1.1, 1.1.1.-
   H(+) + NADH(2-) + ketone <=> a secondary alcohol + NAD(+)  (intracellular)
   Genes: MetaCyc_GI9N_430_MONOMER or MetaCyc_GI9N_709_MONOMER or MetaCyc_GI9N_1488_MONOMER or MetaCyc_GI9N_3922_MONOMER or MetaCyc_GI9N_4268_MONOMER

388. RXN66-478
   phytol + NAD(+) <=> phytenal: C20H38O + NADH(2-) + H(+)  (intracellular)
   Genes: MetaCyc_GI9N_430_MONOMER or MetaCyc_GI9N_709_MONOMER or MetaCyc_GI9N_1488_MONOMER or MetaCyc_GI9N_3922_MONOMER or MetaCyc_GI9N_4268_MONOMER

389. MNXR22914_i, EC 1.1.1.1
   H(+) + NADH(2-) + 3-methylthiopropanal <=> 3-methylthiopropanol + NAD(+)  (intracellular)
   Genes: MetaCyc_GI9N_430_MONOMER or MetaCyc_GI9N_709_MONOMER or MetaCyc_GI9N_1488_MONOMER or MetaCyc_GI9N_3922_MONOMER or MetaCyc_GI9N_4268_MONOMER

390. MNXR62610_i, EC 1.1.1.35
   H(+) + NADH(2-) + 3-oxodecanoyl-CoA <=> (S)-3-hydroxydecanoyl-CoA + NAD(+)  (intracellular)
   Genes: MetaCyc_GI9N_4233_MONOMER

391. MNXR62629_i, EC 1.1.1.35
   H(+) + NADH(2-) + 3-oxohexanoyl-CoA <=> (S)-3-hydroxyhexanoyl-CoA + NAD(+)  (intracellular)
   Genes: MetaCyc_GI9N_4233_MONOMER

392. MNXR21331_i, EC 1.1.1.35
   H(+) + NADH(2-) + 4-hydroxybenzoyl-acetyl-CoA <=> 3-(4-hydroxyphenyl)-3-hydroxy-propionyl-CoA + NAD(+)  (intracellular)
   Genes: MetaCyc_GI9N_4233_MONOMER

393. MNXR21330_i, EC 4.2.1.17
   H2O + 4-coumaroyl-CoA <=> 3-(4-hydroxyphenyl)-3-hydroxy-propionyl-CoA  (intracellular)
   Genes: MetaCyc_GI9N_4640_MONOMER or MetaCyc_GI9N_2601_MONOMER or MetaCyc_GI9N_4455_MONOMER

394. MNXR22345_i, EC 1.1.1.35
   H(+) + NADH(2-) + 3-[(3aS,4S,5R,7aS)-5-hydroxy-7a-methyl-1-oxo-octahydro-1H-inden-4-yl]-3-oxopropanoyl-CoA <=> NAD(+) + 3-[(3aS,4S,5R,7aS)-5-hydroxy-7a-methyl-1-oxo-octahydro-1H-inden-4-yl]-3-hydroxypropanoyl-CoA  (intracellular)
   Genes: MetaCyc_GI9N_4233_MONOMER

395. MNXR22344_i, EC 4.2.1.-
   H2O + (2E)-3-[(3aS,4S,5R,7aS)-5-hydroxy-7a-methyl-1-oxo-octahydro-1H-inden-4-yl]prop-2-enoyl-CoA <=> 3-[(3aS,4S,5R,7aS)-5-hydroxy-7a-methyl-1-oxo-octahydro-1H-inden-4-yl]-3-hydroxypropanoyl-CoA  (intracellular)

396. MNXR62429_i, EC 1.1.1.35
   H(+) + NADH(2-) + acetoacetyl-CoA <=> (S)-3-hydroxybutanoyl-CoA(4-) + NAD(+)  (intracellular)
   Genes: MetaCyc_GI9N_4233_MONOMER

397. MNXR61626_i, EC 1.1.1.157
   H(+) + NADPH + acetoacetyl-CoA <=> (S)-3-hydroxybutanoyl-CoA(4-) + NADP(+)  (intracellular)
   Genes: MetaCyc_GI9N_2220_MONOMER

398. MNXR37828_i, EC 1.14.13.-
   3 H(+) + NADP(+) + divinyl protochlorophyllide a <=> NADPH + 131-oxo-magnesium-protoporphyrin IX 13-monomethyl ester  (intracellular)

399. MNXR37827_i, EC 1.14.13.-
   3 H(+) + NADP(+) + 131-oxo-magnesium-protoporphyrin IX 13-monomethyl ester <=> NADPH + 131-hydroxy-magnesium-protoporphyrin IX 13-monomethyl ester  (intracellular)

400. MNXR52397_i, EC 1.14.13.-
   H2O + NADPH + magnesium-protoporphyrin IX 13-monomethyl ester <=> 3 H(+) + NADP(+) + 131-hydroxy-magnesium-protoporphyrin IX 13-monomethyl ester  (intracellular)

401. protein-dithiol:NADP+ oxidoreductase, EC 1.8.1.8
   H(+) + [protein]-disulfide + NADPH <=> [protein]-dithiol + NADP(+)  (intracellular)
   Genes: MetaCyc_GI9N_4565_MONOMER

402. NADPH2:quinone oxidoreductase, EC 1.6.5.5
   a quinone + NADPH <=> NADP(+) + semiquinone  (intracellular)
   Genes: MetaCyc_GI9N_3561_MONOMER or MetaCyc_GI9N_4452_MONOMER

403. MNXR62581_i, EC 1.6.5.2
   H(+) + plastoquinone-9 + NADPH <=> plastoquinol-9 + NADP(+)  (intracellular)
   Genes: MetaCyc_GI9N_4649_MONOMER

404. MNXR26753_i, EC 1.10.3.9
   2 plastoquinol-9 + dioxygen <=> 2 plastoquinone-9 + 2 H2O + 4 hnu  (intracellular)

405. Plastoquinol:oxidized-plastocyanin oxidoreductase, EC 1.10.9.1, 1.10.99.1
   2 H(+) + plastoquinol-9 + 2 an oxidized plastocyanin <=> 4 H(+) + plastoquinone-9 + 2 a reduced plastocyanin  (intracellular)

406. plastocyanin:ferredoxin oxidoreductase (light-dependent), EC 1.97.1.12
   reduced ferredoxin + an oxidized plastocyanin <=> oxidized ferredoxin + hnu + a reduced plastocyanin  (intracellular)

407. Ferredoxin:NADP+ oxidoreductase, EC 1.18.1.2
   H(+) + 2 reduced ferredoxin + NADP(+) <=> 2 oxidized ferredoxin + NADPH  (intracellular)
   Genes: MetaCyc_GI9N_4313_MONOMER

408. hydrogen:NAD+, ferredoxin oxidoreductase, EC 1.12.1.4
   5 H(+) + NADH(2-) + 2 reduced ferredoxin <=> 2 oxidized ferredoxin + NAD(+) + 2 H2  (intracellular)
   Genes: MetaCyc_GI9N_3308_MONOMER or MetaCyc_GI9N_3311_MONOMER

409. hydrogen:ferredoxin oxidoreductase, EC 1.12.7.2, 1.12.99.-
   2 H(+) + reduced ferredoxin <=> oxidized ferredoxin + H2  (intracellular)
   Genes: MetaCyc_GI9N_3308_MONOMER or MetaCyc_GI9N_3311_MONOMER or MetaCyc_GI9N_984_MONOMER or MetaCyc_GI9N_2901_MONOMER

410. aldehyde:ferredoxin oxidoreductase, EC 1.2.7.5
   3 H(+) + 2 reduced ferredoxin + fatty acid anion <=> 2 oxidized ferredoxin + H2O + aldehyde  (intracellular)
   Genes: MetaCyc_GI9N_1884_MONOMER

411. aldehyde:NADP+ oxidoreductase, EC 1.2.1.4, 1.2.1.5
   H2O + aldehyde + NADP(+) <=> 2 H(+) + NADPH + fatty acid anion  (intracellular)
   Genes: MetaCyc_GI9N_3920_MONOMER

412. Acyl-CoA hydrolase, EC 3.1.2.18, 3.1.2.19, 3.1.2.20
   H2O + acyl-CoA <=> H(+) + CoA + fatty acid anion  (intracellular)
   Genes: MetaCyc_GI9N_523_MONOMER or MetaCyc_GI9N_567_MONOMER

413. Acyl phosphate phosphohydrolase, EC 3.6.1.7
   H(+) + fatty acid anion + phosphate <=> acyl monophosphate + H2O  (intracellular)
   Genes: MetaCyc_GI9N_980_MONOMER

414. Monocarboxylic acid amide amidohydrolase, EC 3.5.1.4
   H2O + monocarboxylic acid amide <=> H(+) + NH4(+) + fatty acid anion  (intracellular)
   Genes: MetaCyc_GI9N_4615_MONOMER or MetaCyc_GI9N_2212_MONOMER

415. MNXR63220_i, EC 1.2.1.3
   H2O + fatty aldehyde + NAD(+) <=> H(+) + NADH(2-) + fatty acid anion  (intracellular)
   Genes: MetaCyc_GI9N_1715_MONOMER

416. MNXR22324_i, EC 1.1.1.35
   H(+) + NADH(2-) + 3,22-dioxochol-4-en-24-oyl-CoA <=> NAD(+) + 22-hydroxy-3-oxochol-4-en-24-oyl-CoA  (intracellular)
   Genes: MetaCyc_GI9N_4233_MONOMER

417. MNXR22320_i, EC 1.1.1.35
   H(+) + NADH(2-) + 3,24-dioxocholest-4-en-26-oyl-CoA <=> NAD(+) + 24-hydroxy-3-oxocholest-4-en-26-oyl-CoA  (intracellular)
   Genes: MetaCyc_GI9N_4233_MONOMER

418. MNXR21503_i
   H(+) + NADH(2-) + 3-dehydrocholate <=> isocholate + NAD(+)  (intracellular)

419. MNXR21502_i, EC 1.1.1.-
   H(+) + NADH(2-) + 3-dehydrocholate <=> cholate + NAD(+)  (intracellular)

420. 3alpha,7alpha,12alpha-trihydroxy-5beta-cholanate:NADP+ 12-oxidoreductase, EC 1.1.1.176
   H(+) + 3alpha,7alpha-dihydroxy-12-oxo-5beta-cholanate + NADPH <=> cholate + NADP(+)  (intracellular)

421. 3alpha,7alpha,12alpha-Trihydroxy-5beta-cholanate:NAD+ 7-oxidoreductase, EC 1.1.1.159
   H(+) + NADH(2-) + 3alpha,12alpha-dihydroxy-7-oxo-5beta-cholanate <=> cholate + NAD(+)  (intracellular)
   Genes: MetaCyc_GI9N_1829_MONOMER

422. MNXR64215_i, EC 1.1.1.-
   H2O + 2 NAD(+) + UDP-N-acetyl-alpha-D-mannosamine <=> 3 H(+) + 2 NADH(2-) + UDP-N-acetyl-beta-D-mannosaminouronate  (intracellular)
   Genes: MetaCyc_GI9N_4151_MONOMER

423. MNXR56888_i, EC 2.4.1.180
   H(+) + UDP + beta-D-ManNAcA-(1->4)-alpha-D-GlcNAc-1-diphospho-ditrans,octacis-undecaprenol <=> N-acetyl-D-glucosaminyldiphospho-ditrans,octacis-undecaprenol + UDP-N-acetyl-beta-D-mannosaminouronate  (intracellular)
   Genes: MetaCyc_GI9N_4159_MONOMER